A KEGG organism pathway
Organism: Brucella melitensis M5-90 (Prokaryotes > Bacteria > Alphaproteobacteria > Brucella)
The steps and any description are KEGG's general ones. This genome's genes are matched to them by orthology.

Reaction sequence 1 (genes listed for only part of it)
1. Chorismate <=> 4-Hydroxybenzoate. Reaction R01302. No gene is listed for this step.
2. 4-Hydroxybenzoate + all-trans-Polyprenyl diphosphate => 4-Hydroxy-3-polyprenylbenzoate. all-trans-Polyprenyl diphosphate + 4-Hydroxybenzoate <=> 4-Hydroxy-3-polyprenylbenzoate + Diphosphate (R05000, EC 2.5.1.39). Catalysed by 4-hydroxybenzoate polyprenyltransferase: BM590_A0435.
3. 4-Hydroxy-3-polyprenylbenzoate => 2-Polyprenylphenol. 2-Polyprenylphenol + CO2 <=> 4-Hydroxy-3-polyprenylbenzoate (R04985, EC 4.1.1.98). Catalysed by 4-hydroxy-3-polyprenylbenzoate decarboxylase: ubiD (BM590_B0286); flavin prenyltransferase: BM590_B0287.
4. 2-Polyprenylphenol => 2-Polyprenyl-6-hydroxyphenol. 2-Polyprenylphenol + Prephenate + Acceptor <=> 2-Polyprenyl-6-hydroxyphenol + Phenylpyruvate + CO2 + Reduced acceptor (R13439, EC 1.97.1.15). Catalysed by 2-(all-trans-polyprenyl)phenol 6-hydroxylase (prephenate) UbiU: BM590_B0284; 2-(all-trans-polyprenyl)phenol 6-hydroxylase (prephenate) UbiV: BM590_B0283.
5. 2-Polyprenyl-6-hydroxyphenol => 2-Polyprenyl-6-methoxyphenol. 2-Polyprenyl-6-hydroxyphenol + S-Adenosyl-L-methionine <=> 2-Polyprenyl-6-methoxyphenol + S-Adenosyl-L-homocysteine (R08769, EC 2.1.1.222). Catalysed by 2-polyprenyl-6-hydroxyphenyl methylase / 3-demethylubiquinone-9 3-methyltransferase: BM590_A1859.
6. 2-Polyprenyl-6-methoxyphenol => 2-Methoxy-6-all-trans-polyprenyl-1,4-benzoquinol. 2-Polyprenyl-6-methoxyphenol + Prephenate + Acceptor <=> 2-Methoxy-6-all-trans-polyprenyl-1,4-benzoquinol + Phenylpyruvate + CO2 + Reduced acceptor (R13440, EC 1.97.1.15). Catalysed by 2-(all-trans-polyprenyl)phenol 6-hydroxylase (prephenate) UbiU: BM590_B0284; 2-(all-trans-polyprenyl)phenol 6-hydroxylase (prephenate) UbiV: BM590_B0283.
7. 2-Methoxy-6-all-trans-polyprenyl-1,4-benzoquinol => 5-Methoxy-2-methyl-3-(all-trans-polyprenyl)benzene-1,4-diol. S-Adenosyl-L-methionine + 2-Methoxy-6-all-trans-polyprenyl-1,4-benzoquinol <=> S-Adenosyl-L-homocysteine + 5-Methoxy-2-methyl-3-(all-trans-polyprenyl)benzene-1,4-diol (R09737, EC 2.1.1.201). Catalysed by demethylmenaquinone methyltransferase / 2-methoxy-6-polyprenyl-1,4-benzoquinol methylase: ubiE (BM590_B1040).
8. 5-Methoxy-2-methyl-3-(all-trans-polyprenyl)benzene-1,4-diol => 3-Demethylubiquinol. 5-Methoxy-2-methyl-3-(all-trans-polyprenyl)benzene-1,4-diol + Prephenate + Acceptor <=> 3-Demethylubiquinol + Phenylpyruvate + CO2 + Reduced acceptor (R13441, EC 1.97.1.15). Catalysed by 2-(all-trans-polyprenyl)phenol 6-hydroxylase (prephenate) UbiU: BM590_B0284; 2-(all-trans-polyprenyl)phenol 6-hydroxylase (prephenate) UbiV: BM590_B0283.
9. 3-Demethylubiquinol => Ubiquinol. S-Adenosyl-L-methionine + 3-Demethylubiquinol <=> S-Adenosyl-L-homocysteine + Ubiquinol (R12657, EC 2.1.1.64). Catalysed by 2-polyprenyl-6-hydroxyphenyl methylase / 3-demethylubiquinone-9 3-methyltransferase: BM590_A1859.

Further reactions
* Chorismate <=> Isochorismate (R01717, EC 5.4.4.2). Catalysed by isochorismate synthase: BM590_B0017.
* Demethylmenaquinol => Menaquinol. Demethylmenaquinol + S-Adenosyl-L-methionine <=> Menaquinol + S-Adenosyl-L-homocysteine (R09736, EC 2.1.1.163). Catalysed by demethylmenaquinone methyltransferase / 2-methoxy-6-polyprenyl-1,4-benzoquinol methylase: ubiE.
* 2-Polyprenyl-6-methoxyphenol => 2-Methoxy-6-all-trans-polyprenyl-1,4-benzoquinol. 2-Polyprenyl-6-methoxyphenol + Oxygen <=> 2-Methoxy-6-all-trans-polyprenyl-1,4-benzoquinol + H2O (R12658, EC 1.14.13.-). Catalysed by 2-octaprenyl-6-methoxyphenol hydroxylase: BM590_A1884, BM590_B0545.
* Phylloquinone => Phylloquinol. Phylloquinone + NADH + H+ <=> Phylloquinol + NAD+ (R03816, EC 1.6.5.2). Catalysed by NAD(P)H dehydrogenase (quinone): BM590_A1048.
* Menaquinone => Menaquinol. Menaquinone + H+ + NADH <=> Menaquinol + NAD+ (R02964, EC 1.6.5.2). Catalysed by NAD(P)H dehydrogenase (quinone): BM590_A1048.
* 2-Polyprenyl-6-methoxyphenol + Oxygen <=> 2-Polyprenyl-6-methoxy-1,4-benzoquinone + H2O (R08773, EC 1.14.13.-). Catalysed by 2-octaprenyl-6-methoxyphenol hydroxylase: BM590_A1884, BM590_B0545.
* 2-Polyprenyl-6-methoxy-1,4-benzoquinone + S-Adenosyl-L-methionine <=> 2-Polyprenyl-3-methyl-6-methoxy-1,4-benzoquinone + S-Adenosyl-L-homocysteine (R08774). Catalysed by demethylmenaquinone methyltransferase / 2-methoxy-6-polyprenyl-1,4-benzoquinol methylase: ubiE.

Other genes on the map
* BM590_B0285: conserved hypothetical protein [K24843]

This pathway is Ubiquinone and other terpenoid-quinone biosynthesis - Brucella melitensis M5-90.
KEGG pathway bmg00130
Class: Metabolism > Metabolism of cofactors and vitamins
